One subsystem of SRR9274596.asm1 (Gibbons-Lab/2021_microbiome_course_data), a genome-scale metabolic model of an organism or community that the file does not name: 29 reactions and 46 genes.
The model file names no subsystems; reactions are grouped by the subsystem or pathway that their identifiers have in BiGG, VMH, KEGG or MetaCyc, so a group may be only a fragment of its pathway.

reaction | equation | compartment | EC | gene rule | PMID
Alcohol dehydrogenase (ethanol, NADP) | Ethanol + NADP+ <-> Acetaldehyde + H+ + NADPH | cytosol | 1.1.1.1, 1.1.1.184, 1.1.1.2, 1.1.1.21, 1.1.1.71 | k141_471_86 or k141_475_6 | -
Enolase | D-Glycerate 2-phosphate <-> H2O + Phosphoenolpyruvate | cytosol | 4.2.1.11 | k141_90_2 | -
Pyruvate kinase | ADP + H+ + Phosphoenolpyruvate -> ATP + Pyruvate | cytosol | 2.7.1.40 | k141_294_129 or k141_294_19 | -
L-lactate dehydrogenase | L-Lactate + NAD+ <-> H+ + NADH + Pyruvate | cytosol | 1.1.1.27 | k141_313_16 | -
Pyruvate dehydrogenase | CoA + NAD+ + Pyruvate -> Acetyl-CoA + CO2 + NADH | cytosol | 1.2.1.51, 1.2.4.1, 1.8.1.4, 2.3.1.12 | k141_437_31 or (k141_376_70 and k141_437_31) | -
Pyruvate-ferredoxin oxidoreductase | CoA + 2 Oxidized ferredoxin + Pyruvate -> Acetyl-CoA + CO2 + 2 Reduced ferredoxin + H+ | cytosol | 1.2.7.1, 1.2.7.11 | k141_49_6 or (k141_360_32 and k141_360_33 and k141_360_35 and k141_49_6) | -
Glucose-1-phosphatase | D-Glucose 1-phosphate + H2O -> D-Glucose + Phosphate | cytosol | 3.1.3.10 | k141_284_21 | -
Aldose 1-epimerase (glucose) | D-Glucose (glc__bD_c) <-> D-Glucose (glc__D_c) | cytosol | - | k141_360_50 | -
GalMr_2 | Alpha D-glucose <-> D-Glucose | cytosol | - | k141_49_22 | -
Hexokinase (D-glucose:ATP) | ATP + D-Glucose -> ADP + D-Glucose 6-phosphate + H+ | cytosol | 2.7.1.1, 2.7.1.2 | k141_231_32 or k141_283_7 | -
Glucose-6-phosphate isomerase | D-Glucose 6-phosphate <-> D-Fructose 6-phosphate | cytosol | 5.3.1.9 | k141_231_24 | -
Fructose 6-phosphate aldolase | D-Fructose 6-phosphate <-> Dihydroxyacetone + Glyceraldehyde 3-phosphate | cytosol | 4.1.2 | k141_343_68 | -
Fructose-bisphosphate aldolase | D-Fructose 1,6-bisphosphate <-> Dihydroxyacetone phosphate + Glyceraldehyde 3-phosphate | cytosol | 4.1.2.13 | k141_176_8 or k141_409_60 | -
Triose-phosphate isomerase | Dihydroxyacetone phosphate <-> Glyceraldehyde 3-phosphate | cytosol | 5.3.1.1 | k141_403_9 or k141_409_90 | -
Glyceraldehyde-3-phosphate dehydrogenase | Glyceraldehyde 3-phosphate + NAD+ + Phosphate <-> 3-Phospho-D-glyceroyl phosphate + H+ + NADH | cytosol | 1.2.1.12, 1.2.1.59 | k141_429_14 | -
Phosphoglycerate kinase | 3-Phospho-D-glycerate + ATP <-> 3-Phospho-D-glyceroyl phosphate + ADP | cytosol | 2.7.2.3 | k141_409_90 | -
GD3P2 | Glyceraldehyde 3-phosphate + H2O + NADP+ -> 3-Phospho-D-glycerate + 2 H+ + NADPH | cytosol | - | k141_429_31 | -
Phosphoglycerate mutase | D-Glycerate 2-phosphate <-> 3-Phospho-D-glycerate | cytosol | 5.4.2.1, 5.4.2.11, 5.4.2.12 | k141_140_34 or k141_199_37 or k141_402_37 or k141_402_62 or k141_409_61 | -
Glucose 6 phosphate isomerase | Beta D glucose 6 phosphate <-> D-Fructose 6-phosphate | cytosol | 5.3.1.9 | k141_231_24 | -
Phosphofructokinase | ATP + D-Fructose 6-phosphate -> ADP + D-Fructose 1,6-bisphosphate + H+ | cytosol | 2.7.1.11 | k141_294_118 or k141_360_19 or k141_400_24 or k141_400_61 or k141_409_64 or (k141_400_61 and k141_409_64) | -
Fructose-bisphosphatase | D-Fructose 1,6-bisphosphate + H2O -> D-Fructose 6-phosphate + Phosphate | cytosol | 3.1.3.11 | k141_160_50 or k141_284_21 or k141_343_61 or k141_376_21 | -
Glucose-6-phosphateisomerase,glycosome | Alpha-D-glucose 6 phosphate <-> D-Fructose 6-phosphate | cytosol | - | k141_231_24 | -
Glycine-cleavage complex | Dihydrolipolprotein H2S2X + NAD+ -> H+ + Lipoylprotein S2X + NADH | cytosol | 1.8.1.4 | k141_437_31 or (k141_393_18 and k141_437_31 and k141_87_64) | -
Glucose-1-phosphate adenylyltransferase | ATP + D-Glucose 1-phosphate + H+ -> ADPglucose + Diphosphate | cytosol | 2.7.7.27 | k141_134_43 or k141_57_71 | -
Glucokinase/hexokinase (glc-A) | ATP + Alpha D-glucose -> ADP + Alpha-D-glucose 6 phosphate + H+ | cytosol | - | k141_231_32 | -
Phosphoglucomutase | D-Glucose 1-phosphate <-> Alpha-D-glucose 6 phosphate | cytosol | 5.4.2.2, 5.4.2.5 | k141_49_24 | -
Phosphoenolpyruvate carboxykinase (GTP) | GTP + Oxaloacetate -> CO2 + GDP + Phosphoenolpyruvate | cytosol | 4.1.1.32 | k141_294_60 | -
1,4-alpha-glucan branching enzyme (glycogen -> bglycogen) | Glycogen C6H10O5 -> Branching glycogen | cytosol | 2.4.1.18 | k141_343_58 | -
Glycogen debranching enzyme (bglycogen -> glycogen) | Branching glycogen -> Glycogen C6H10O5 | cytosol | 2.4.1.18 | k141_483_73 | -

Genes: k141_471_86, k141_475_6, k141_90_2, k141_343_68, k141_176_8, k141_409_60, k141_160_50, k141_284_21, k141_343_61, k141_376_21, k141_231_24, k141_360_50, k141_429_14, k141_437_31, k141_393_18, k141_87_64, k141_429_31, k141_343_58, k141_483_73, k141_134_43, k141_57_71, k141_231_32, k141_49_22, k141_283_7, k141_313_16, k141_376_70, k141_294_60, k141_294_118, k141_360_19, k141_400_24, k141_400_61, k141_409_64, k141_49_24, k141_409_90, k141_140_34, k141_199_37, k141_402_37, k141_402_62, k141_409_61, k141_49_6, k141_360_32, k141_360_33, k141_360_35, k141_294_129, k141_294_19, k141_403_9

Subsystem: Glycolysis / Gluconeogenesis